Organism: Homo sapiens
Category: Metabolic

Summary
A triglyceride (TG, triacylglycerol, TAG, or triacylglyceride) is an ester derived from glycerol and three fatty acids. Triglycerides are the main constituents of body fat in humans and other animals, as well as vegetable fat. They are also present in the blood to enable the bidirectional transference of adipose fat and blood glucose from the liver, and are a major component of human skin oils. (Wikipedia) De novo biosynthesis of triglycerides is also known as the phosphatidic acid pathway, and it is mainly associated with the liver and adipose tissue. All membrane-localized enzymes are coloured dark green in the image. First, dihydroxyacetone phosphate (or glycerone phosphate) from glycolysis is used by the cytosolic enzyme glycerol-3-phosphate dehydrogenase [NAD(+)] to synthesize sn-glycerol 3-phosphate. Second, the mitochondrial outer membrane enzyme glycerol-3-phosphate acyltransferase esterifies an acyl-group to the sn-1 position of sn-glycerol 3-phosphate to form 1-acyl-sn-glycerol 3-phosphate (lysophosphatidic acid or LPA). The next three steps are localized to the endoplasmic reticulum membrane. The enzyme 1-acyl-sn-glycerol-3-phosphate acyltransferase converts LPA into phosphatidic acid (1,2-diacyl-sn-glycerol 3-phosphate) by esterifying an acyl-group to the sn-2 position of the glycerol backbone. Next, magnesium-dependent phosphatidate phosphatase catalyzes the conversion of phosphatidic acid into diacylglycerol. Last, the enzyme diacylglycerol O-acyltransferase synthesizes triacylglycerol from diacylglycerol and a fatty acyl-CoA.

Steps
1. NADH + Dihydroxyacetone phosphate + Hydrogen Ion => NAD + Glycerol 3-phosphate; catalysed by Glycerol-3-phosphate dehydrogenase [NAD(+)], cytoplasmic (GPD1)
2. Eicosanoyl-CoA + Glycerol 3-phosphate => Coenzyme A + LPA(20:0/0:0); catalysed by Glycerol-3-phosphate acyltransferase 1, mitochondrial (GPAM)
3. LPA(20:0/0:0) + Eicosatetraenoyl-CoA => Coenzyme A + PA(20:0/20:4(8Z,11Z,14Z,17Z)); catalysed by 1-acyl-sn-glycerol-3-phosphate acyltransferase alpha (AGPAT1)
4. PA(20:0/20:4(8Z,11Z,14Z,17Z)) + Water => DG(20:0/20:4(8Z,11Z,14Z,17Z)/0:0) + Phosphate; catalysed by Phosphatidate phosphatase LPIN1 (LPIN1)
5. Dihomo-gamma-Linolenoyl-CoA + DG(20:0/20:4(8Z,11Z,14Z,17Z)/0:0) => Coenzyme A + TG(20:0/20:4(8Z,11Z,14Z,17Z)/20:3(8Z,11Z,14Z)); catalysed by Diacylglycerol O-acyltransferase 1 (DGAT1)

Linked pathways
Glycolysis via Dihydroxyacetone phosphate

Proteins
Glycerol-3-phosphate acyltransferase 1, mitochondrial (GPAM, Q9HCL2); Glycerol-3-phosphate dehydrogenase [NAD(+)], cytoplasmic (GPD1, P21695); 1-acyl-sn-glycerol-3-phosphate acyltransferase alpha (AGPAT1, Q99943); Diacylglycerol O-acyltransferase 1 (DGAT1, O75907); Phosphatidate phosphatase LPIN1 (LPIN1, Q14693)

Metabolites
Coenzyme A; DG(20:0/20:4(8Z,11Z,14Z,17Z)/0:0); Dihomo-gamma-Linolenoyl-CoA; Dihydroxyacetone phosphate; Eicosanoyl-CoA; Eicosatetraenoyl-CoA; Glycerol 3-phosphate; Hydrogen Ion; LPA(20:0/0:0); NAD; NADH; PA(20:0/20:4(8Z,11Z,14Z,17Z)); Phosphate; TG(20:0/20:4(8Z,11Z,14Z,17Z)/20:3(8Z,11Z,14Z)); Water

References
PMID 18238778, PMID 21873652, PMID 16214399, PMID 8944226, PMID 24549054, PMID 7772607, PMID 14702039, PMID 17974005

Pathway: De Novo Triacylglycerol Biosynthesis TG(20:0/20:4(8Z,11Z,14Z,17Z)/20:3(8Z,11Z,14Z)) (SMP0033853, PW034755)